One subsystem of 1322.0 (lanl/friendlyNets), a genome-scale metabolic model of Blautia hansenii: 4 reactions and 9 genes.
The model file names no subsystems; reactions are grouped by the subsystem or pathway that their identifiers have in BiGG, VMH, KEGG or MetaCyc, so a group may be only a fragment of its pathway.

- H+ + D-methylmalonyl-CoA => CO2 + Propionyl-CoA in the cytosol. (S)-methylmalonyl-CoA carboxy-lyase (propanoyl-CoA-forming) (EC 4.1.1.41, 4.1.1.94, 7.2.4.3), encoded by WP_009247240.1 or WP_009247239.1 or WP_009247242.1.
- CoA + 2-Oxobutyrate <=> Formate + Propionyl-CoA in the cytosol. propanoyl-CoA:formate C-propanoyltransferase (EC 2.3.1.-, 2.3.1.54), encoded by WP_270387503.1 or WP_004223014.1.
- Glycerone-phosphate => 2-Oxopropanal + Phosphate in the cytosol. glycerone-phosphate phosphate-lyase (methylglyoxal-forming) (EC 4.2.3.3), encoded by WP_172620993.1 or WP_004222127.1 or WP_004221858.1.
- Propanal + NADH + H+ <=> Optal + NAD in the cytosol. Propane-1,3-diol:NAD+ 1-oxidoreductase (EC 1.1.1.1, 1.1.1.202), encoded by WP_270387986.1.

Subsystem: Propanoate metabolism